One subsystem of AGORA2 Enterococcus faecalis RMC65, a genome-scale metabolic model of Enterococcus faecalis RMC65, version 2.01: 9 reactions and 9 genes.

- apoprotein + CoA -> acyl carrier protein + H+ + adenosine 3,5-bismonophosphate(4-) in the cytosol. acyl-carrier protein synthase (EC 2.7.8.7), encoded by WOM_RS06900.
- 2-Dehydropantoate + H+ + NADPH -> NADP+ + (R)-Pantoate in the cytosol. 2-dehydropantoate 2-reductase (EC 1.1.1.169), encoded by 1169308.3.1498.peg or 1169308.3.2006.peg.
- ATP + (R)-Pantothenate -> D-4-Phosphopantothenate + ADP + H+ in the cytosol. Pantothenate Kinase (EC 2.7.1.33), encoded by 1169308.3.171_7.peg.
- D-4-Phosphopantothenate + ATP + L-cysteine -> N-((R)-4-Phosphopantothenoyl)-L-cysteine + AMP + H+ + Diphosphate in the cytosol. Phosphopantothenate-Cysteine Ligase (EC 6.3.2.-, 6.3.2.5), encoded by WOM_RS14295.
- N-((R)-4-Phosphopantothenoyl)-L-cysteine + H+ -> CO2 + Pantetheine 4-phosphate in the cytosol. Phosphopantothenoylcysteine Decarboxylase (EC 4.1.1.36), encoded by 1169308.3.2155.peg.
- ATP + H+ + Pantetheine 4-phosphate -> Dephospho-CoA + Diphosphate in the cytosol. Phosphopantetheine Adenylyltransferase (Ec 2.7.7.3), encoded by 1169308.3.2012_15.peg.
- ATP + Dephospho-CoA -> ADP + CoA + H+ in the cytosol. Dephospho Coenzyme A Kinase (EC 2.7.1.24), encoded by 1169308.3.727_12.peg.
- ATP + pantetheine <-> ADP + H+ + Pantetheine 4-phosphate in the cytosol. ATP:Pantothenate 4-Phosphotransferase (EC 2.7.1.33), encoded by 1169308.3.171_7.peg.
- D-4-Phosphopantothenate + CTP + L-cysteine -> N-((R)-4-Phosphopantothenoyl)-L-cysteine + CMP + H+ + Diphosphate in the cytosol. (R)-4-Phosphopantothenate:L-Cysteine Ligase Ec:6.3.2.5, encoded by 1169308.3.2154.peg.

Genes: WOM_RS06900, 1169308.3.727_12.peg, 1169308.3.1498.peg, 1169308.3.2006.peg, 1169308.3.171_7.peg, 1169308.3.2155.peg, WOM_RS14295, 1169308.3.2012_15.peg, 1169308.3.2154.peg

Subsystem: CoA synthesis